ecModel_batch (SysBioChalmers/EnzymeConstrained_humanModels): Lysine metabolism
Organism: Homo sapiens
173 reactions and 44 genes.

1. (No1) (HMR_4737No1)
   2-aminoadipate 6-semialdehyde [cytosol] + H2O [cytosol] + NAD+ [cytosol] + 7.9365e-05 prot_P49419 [extracellular] -> 2 H+ [cytosol] + L-2-aminoadipate [cytosol] + NADH [cytosol]
   Genes: ALDH7A1

2. (reversible) (No1) (HMR_4596_REVNo1)
   AKG [cytosol] + L-2-aminoadipate [cytosol] + 6.3131e-07 prot_Q8N5Z0 [extracellular] -> 2-oxoadipate [cytosol] + glutamate [cytosol]
   Genes: AADAT

3. (No1) (HMR_4596No1)
   2-oxoadipate [cytosol] + glutamate [cytosol] + 5.7392e-05 prot_Q8N5Z0 [extracellular] -> AKG [cytosol] + L-2-aminoadipate [cytosol]
   Genes: AADAT

4. (No1) (HMR_6979No1)
   AKG [cytosol] + N6,N6,N6-trimethyl-L-lysine [cytosol] + O2 [cytosol] + 0.0032691 prot_Q9NVH6 [extracellular] -> 3-hydroxy-N6,N6,N6-trimethyl-L-lysine [cytosol] + CO2 [cytosol] + succinate [cytosol]
   Genes: TMLHE

5. (No1) (HMR_6980No1)
   3-hydroxy-N6,N6,N6-trimethyl-L-lysine [cytosol] + H+ [cytosol] + 1.8519e-05 prot_P34897 [extracellular] -> 4-trimethylammoniobutanal [cytosol] + glycine [cytosol]
   Genes: SHMT2

6. (No1) (HMR_6981No1)
   4-trimethylammoniobutanal [cytosol] + H2O [cytosol] + NAD+ [cytosol] + 7.9365e-05 prot_P49189 [extracellular] -> gamma-butyrobetaine [cytosol] + 2 H+ [cytosol] + NADH [cytosol]
   Genes: ALDH9A1

7. (No1) (HMR_6982No1)
   AKG [cytosol] + gamma-butyrobetaine [cytosol] + O2 [cytosol] + 8.1699e-06 prot_O75936 [extracellular] -> CO2 [cytosol] + L-carnitine [cytosol] + succinate [cytosol]
   Genes: BBOX1

8. (arm) (arm_HMR_8025)
   [protein]-L-lysine + SAM -> pmet_HMR_8025  (nucleus)
   Genes: (KMT2C and KMT2B) or (KMT2C and KMT2D) or KMT2E or SETD1A or SUV39H1 or DOT1L or EZH2 or EZH1 or NSD2 or KMT5B or ASH1L or KMT2A or KMT5C or SETDB2 or SETD1B or SETDB1 or ENSG00000145391 or NSD3 or SUV39H2 or NSD1 or SETMAR or EHMT1 or SETD2 or KMT5A or EHMT2

9. (No1) (HMR_8025No1)
   0.045537 prot_Q8NEZ4 [extracellular] + 0.045537 prot_Q9UMN6 [extracellular] + pmet_HMR_8025 [nucleus] -> H+ [nucleus] + histone-N6-methyl-L-lysine [nucleus] + SAH [nucleus]
   Genes: KMT2C and KMT2B

10. (arm) (arm_HMR_8026)
   histone-N6-methyl-L-lysine + SAM -> pmet_HMR_8026  (nucleus)
   Genes: (KMT2C and KMT2B) or (KMT2C and KMT2D) or KMT2E or SETD1A or SUV39H1 or DOT1L or EZH2 or EZH1 or NSD2 or KMT5B or ASH1L or KMT2A or KMT5C or SETDB2 or SETD1B or SETDB1 or ENSG00000145391 or NSD3 or SUV39H2 or NSD1 or SETMAR or EHMT1 or SETD2 or KMT5A or EHMT2

11. (No1) (HMR_8026No1)
   0.045537 prot_Q8NEZ4 [extracellular] + 0.045537 prot_Q9UMN6 [extracellular] + pmet_HMR_8026 [nucleus] -> [protein]-N6,N6-dimethyl-L-lysine [nucleus] + H+ [nucleus] + SAH [nucleus]
   Genes: KMT2C and KMT2B

12. (arm) (arm_HMR_8027)
   [protein]-N6,N6-dimethyl-L-lysine + SAM -> pmet_HMR_8027  (nucleus)
   Genes: (KMT2C and KMT2B) or (KMT2C and KMT2D) or KMT2E or SETD1A or SUV39H1 or DOT1L or EZH2 or EZH1 or NSD2 or KMT5B or ASH1L or KMT2A or KMT5C or SETDB2 or SETD1B or SETDB1 or ENSG00000145391 or NSD3 or SUV39H2 or NSD1 or SETMAR or EHMT1 or SETD2 or KMT5A or EHMT2

13. (No1) (HMR_8027No1)
   0.045537 prot_Q8NEZ4 [extracellular] + 0.045537 prot_Q9UMN6 [extracellular] + pmet_HMR_8027 [nucleus] -> [protein]-N6,N6,N6-trimethyl-L-lysine [nucleus] + H+ [nucleus] + SAH [nucleus]
   Genes: KMT2C and KMT2B

14. (No2) (HMR_8027No2)
   0.045537 prot_Q8NEZ4 [extracellular] + 0.045537 prot_O14686 [extracellular] + pmet_HMR_8027 [nucleus] -> [protein]-N6,N6,N6-trimethyl-L-lysine [nucleus] + H+ [nucleus] + SAH [nucleus]
   Genes: KMT2C and KMT2D

15. (No3) (HMR_8027No3)
   0.045537 prot_Q8IZD2 [extracellular] + pmet_HMR_8027 [nucleus] -> [protein]-N6,N6,N6-trimethyl-L-lysine [nucleus] + H+ [nucleus] + SAH [nucleus]
   Genes: KMT2E

16. (No4) (HMR_8027No4)
   0.045537 prot_O15047 [extracellular] + pmet_HMR_8027 [nucleus] -> [protein]-N6,N6,N6-trimethyl-L-lysine [nucleus] + H+ [nucleus] + SAH [nucleus]
   Genes: SETD1A

17. (No5) (HMR_8027No5)
   0.045537 prot_O43463 [extracellular] + pmet_HMR_8027 [nucleus] -> [protein]-N6,N6,N6-trimethyl-L-lysine [nucleus] + H+ [nucleus] + SAH [nucleus]
   Genes: SUV39H1

18. (No6) (HMR_8027No6)
   0.045537 prot_Q8TEK3 [extracellular] + pmet_HMR_8027 [nucleus] -> [protein]-N6,N6,N6-trimethyl-L-lysine [nucleus] + H+ [nucleus] + SAH [nucleus]
   Genes: DOT1L

19. (No7) (HMR_8027No7)
   0.045537 prot_Q15910 [extracellular] + pmet_HMR_8027 [nucleus] -> [protein]-N6,N6,N6-trimethyl-L-lysine [nucleus] + H+ [nucleus] + SAH [nucleus]
   Genes: EZH2

20. (No8) (HMR_8027No8)
   0.045537 prot_Q92800 [extracellular] + pmet_HMR_8027 [nucleus] -> [protein]-N6,N6,N6-trimethyl-L-lysine [nucleus] + H+ [nucleus] + SAH [nucleus]
   Genes: EZH1

21. (No9) (HMR_8027No9)
   0.045537 prot_O96028 [extracellular] + pmet_HMR_8027 [nucleus] -> [protein]-N6,N6,N6-trimethyl-L-lysine [nucleus] + H+ [nucleus] + SAH [nucleus]
   Genes: NSD2

22. (No10) (HMR_8027No10)
   0.045537 prot_Q4FZB7 [extracellular] + pmet_HMR_8027 [nucleus] -> [protein]-N6,N6,N6-trimethyl-L-lysine [nucleus] + H+ [nucleus] + SAH [nucleus]
   Genes: KMT5B

23. (No11) (HMR_8027No11)
   0.045537 prot_Q9NR48 [extracellular] + pmet_HMR_8027 [nucleus] -> [protein]-N6,N6,N6-trimethyl-L-lysine [nucleus] + H+ [nucleus] + SAH [nucleus]
   Genes: ASH1L

24. (No12) (HMR_8027No12)
   0.045537 prot_Q03164 [extracellular] + pmet_HMR_8027 [nucleus] -> [protein]-N6,N6,N6-trimethyl-L-lysine [nucleus] + H+ [nucleus] + SAH [nucleus]
   Genes: KMT2A

25. (No13) (HMR_8027No13)
   0.045537 prot_Q86Y97 [extracellular] + pmet_HMR_8027 [nucleus] -> [protein]-N6,N6,N6-trimethyl-L-lysine [nucleus] + H+ [nucleus] + SAH [nucleus]
   Genes: KMT5C

26. (No14) (HMR_8027No14)
   0.045537 prot_Q96T68 [extracellular] + pmet_HMR_8027 [nucleus] -> [protein]-N6,N6,N6-trimethyl-L-lysine [nucleus] + H+ [nucleus] + SAH [nucleus]
   Genes: SETDB2

27. (No15) (HMR_8027No15)
   0.045537 prot_Q9UPS6 [extracellular] + pmet_HMR_8027 [nucleus] -> [protein]-N6,N6,N6-trimethyl-L-lysine [nucleus] + H+ [nucleus] + SAH [nucleus]
   Genes: SETD1B

28. (No16) (HMR_8027No16)
   0.045537 prot_Q15047 [extracellular] + pmet_HMR_8027 [nucleus] -> [protein]-N6,N6,N6-trimethyl-L-lysine [nucleus] + H+ [nucleus] + SAH [nucleus]
   Genes: SETDB1

29. (No17) (HMR_8027No17)
   0.045537 prot_Q8WTS6 [extracellular] + pmet_HMR_8027 [nucleus] -> [protein]-N6,N6,N6-trimethyl-L-lysine [nucleus] + H+ [nucleus] + SAH [nucleus]
   Genes: ENSG00000145391

30. (No18) (HMR_8027No18)
   0.045537 prot_Q9BZ95 [extracellular] + pmet_HMR_8027 [nucleus] -> [protein]-N6,N6,N6-trimethyl-L-lysine [nucleus] + H+ [nucleus] + SAH [nucleus]
   Genes: NSD3

31. (No19) (HMR_8027No19)
   0.045537 prot_Q9H5I1 [extracellular] + pmet_HMR_8027 [nucleus] -> [protein]-N6,N6,N6-trimethyl-L-lysine [nucleus] + H+ [nucleus] + SAH [nucleus]
   Genes: SUV39H2

32. (No20) (HMR_8027No20)
   0.045537 prot_Q96L73 [extracellular] + pmet_HMR_8027 [nucleus] -> [protein]-N6,N6,N6-trimethyl-L-lysine [nucleus] + H+ [nucleus] + SAH [nucleus]
   Genes: NSD1

33. (No21) (HMR_8027No21)
   2.2011e-08 prot_Q53H47 [extracellular] + pmet_HMR_8027 [nucleus] -> [protein]-N6,N6,N6-trimethyl-L-lysine [nucleus] + H+ [nucleus] + SAH [nucleus]
   Genes: SETMAR

34. (No22) (HMR_8027No22)
   3.1566e-06 prot_Q9H9B1 [extracellular] + pmet_HMR_8027 [nucleus] -> [protein]-N6,N6,N6-trimethyl-L-lysine [nucleus] + H+ [nucleus] + SAH [nucleus]
   Genes: EHMT1

35. (No23) (HMR_8027No23)
   0.045537 prot_Q9BYW2 [extracellular] + pmet_HMR_8027 [nucleus] -> [protein]-N6,N6,N6-trimethyl-L-lysine [nucleus] + H+ [nucleus] + SAH [nucleus]
   Genes: SETD2

36. (No24) (HMR_8027No24)
   3.1566e-06 prot_Q9NQR1 [extracellular] + pmet_HMR_8027 [nucleus] -> [protein]-N6,N6,N6-trimethyl-L-lysine [nucleus] + H+ [nucleus] + SAH [nucleus]
   Genes: KMT5A

37. (No25) (HMR_8027No25)
   3.1566e-06 prot_Q96KQ7 [extracellular] + pmet_HMR_8027 [nucleus] -> [protein]-N6,N6,N6-trimethyl-L-lysine [nucleus] + H+ [nucleus] + SAH [nucleus]
   Genes: EHMT2

38. (No2) (HMR_8026No2)
   0.045537 prot_Q8NEZ4 [extracellular] + 0.045537 prot_O14686 [extracellular] + pmet_HMR_8026 [nucleus] -> [protein]-N6,N6-dimethyl-L-lysine [nucleus] + H+ [nucleus] + SAH [nucleus]
   Genes: KMT2C and KMT2D

39. (No3) (HMR_8026No3)
   0.045537 prot_Q8IZD2 [extracellular] + pmet_HMR_8026 [nucleus] -> [protein]-N6,N6-dimethyl-L-lysine [nucleus] + H+ [nucleus] + SAH [nucleus]
   Genes: KMT2E

40. (No4) (HMR_8026No4)
   0.045537 prot_O15047 [extracellular] + pmet_HMR_8026 [nucleus] -> [protein]-N6,N6-dimethyl-L-lysine [nucleus] + H+ [nucleus] + SAH [nucleus]
   Genes: SETD1A

41. (No5) (HMR_8026No5)
   0.045537 prot_O43463 [extracellular] + pmet_HMR_8026 [nucleus] -> [protein]-N6,N6-dimethyl-L-lysine [nucleus] + H+ [nucleus] + SAH [nucleus]
   Genes: SUV39H1

42. (No6) (HMR_8026No6)
   0.045537 prot_Q8TEK3 [extracellular] + pmet_HMR_8026 [nucleus] -> [protein]-N6,N6-dimethyl-L-lysine [nucleus] + H+ [nucleus] + SAH [nucleus]
   Genes: DOT1L

43. (No7) (HMR_8026No7)
   0.045537 prot_Q15910 [extracellular] + pmet_HMR_8026 [nucleus] -> [protein]-N6,N6-dimethyl-L-lysine [nucleus] + H+ [nucleus] + SAH [nucleus]
   Genes: EZH2

44. (No8) (HMR_8026No8)
   0.045537 prot_Q92800 [extracellular] + pmet_HMR_8026 [nucleus] -> [protein]-N6,N6-dimethyl-L-lysine [nucleus] + H+ [nucleus] + SAH [nucleus]
   Genes: EZH1

45. (No9) (HMR_8026No9)
   0.045537 prot_O96028 [extracellular] + pmet_HMR_8026 [nucleus] -> [protein]-N6,N6-dimethyl-L-lysine [nucleus] + H+ [nucleus] + SAH [nucleus]
   Genes: NSD2

46. (No10) (HMR_8026No10)
   0.045537 prot_Q4FZB7 [extracellular] + pmet_HMR_8026 [nucleus] -> [protein]-N6,N6-dimethyl-L-lysine [nucleus] + H+ [nucleus] + SAH [nucleus]
   Genes: KMT5B

47. (No11) (HMR_8026No11)
   0.045537 prot_Q9NR48 [extracellular] + pmet_HMR_8026 [nucleus] -> [protein]-N6,N6-dimethyl-L-lysine [nucleus] + H+ [nucleus] + SAH [nucleus]
   Genes: ASH1L

48. (No12) (HMR_8026No12)
   0.045537 prot_Q03164 [extracellular] + pmet_HMR_8026 [nucleus] -> [protein]-N6,N6-dimethyl-L-lysine [nucleus] + H+ [nucleus] + SAH [nucleus]
   Genes: KMT2A

49. (No13) (HMR_8026No13)
   0.045537 prot_Q86Y97 [extracellular] + pmet_HMR_8026 [nucleus] -> [protein]-N6,N6-dimethyl-L-lysine [nucleus] + H+ [nucleus] + SAH [nucleus]
   Genes: KMT5C

50. (No14) (HMR_8026No14)
   0.045537 prot_Q96T68 [extracellular] + pmet_HMR_8026 [nucleus] -> [protein]-N6,N6-dimethyl-L-lysine [nucleus] + H+ [nucleus] + SAH [nucleus]
   Genes: SETDB2

51. (No15) (HMR_8026No15)
   0.045537 prot_Q9UPS6 [extracellular] + pmet_HMR_8026 [nucleus] -> [protein]-N6,N6-dimethyl-L-lysine [nucleus] + H+ [nucleus] + SAH [nucleus]
   Genes: SETD1B

52. (No16) (HMR_8026No16)
   0.045537 prot_Q15047 [extracellular] + pmet_HMR_8026 [nucleus] -> [protein]-N6,N6-dimethyl-L-lysine [nucleus] + H+ [nucleus] + SAH [nucleus]
   Genes: SETDB1

53. (No17) (HMR_8026No17)
   0.045537 prot_Q8WTS6 [extracellular] + pmet_HMR_8026 [nucleus] -> [protein]-N6,N6-dimethyl-L-lysine [nucleus] + H+ [nucleus] + SAH [nucleus]
   Genes: ENSG00000145391

54. (No18) (HMR_8026No18)
   0.045537 prot_Q9BZ95 [extracellular] + pmet_HMR_8026 [nucleus] -> [protein]-N6,N6-dimethyl-L-lysine [nucleus] + H+ [nucleus] + SAH [nucleus]
   Genes: NSD3

55. (No19) (HMR_8026No19)
   0.045537 prot_Q9H5I1 [extracellular] + pmet_HMR_8026 [nucleus] -> [protein]-N6,N6-dimethyl-L-lysine [nucleus] + H+ [nucleus] + SAH [nucleus]
   Genes: SUV39H2

56. (No20) (HMR_8026No20)
   0.045537 prot_Q96L73 [extracellular] + pmet_HMR_8026 [nucleus] -> [protein]-N6,N6-dimethyl-L-lysine [nucleus] + H+ [nucleus] + SAH [nucleus]
   Genes: NSD1

57. (No21) (HMR_8026No21)
   2.2011e-08 prot_Q53H47 [extracellular] + pmet_HMR_8026 [nucleus] -> [protein]-N6,N6-dimethyl-L-lysine [nucleus] + H+ [nucleus] + SAH [nucleus]
   Genes: SETMAR

58. (No22) (HMR_8026No22)
   3.1566e-06 prot_Q9H9B1 [extracellular] + pmet_HMR_8026 [nucleus] -> [protein]-N6,N6-dimethyl-L-lysine [nucleus] + H+ [nucleus] + SAH [nucleus]
   Genes: EHMT1

59. (No23) (HMR_8026No23)
   0.045537 prot_Q9BYW2 [extracellular] + pmet_HMR_8026 [nucleus] -> [protein]-N6,N6-dimethyl-L-lysine [nucleus] + H+ [nucleus] + SAH [nucleus]
   Genes: SETD2

60. (No24) (HMR_8026No24)
   3.1566e-06 prot_Q9NQR1 [extracellular] + pmet_HMR_8026 [nucleus] -> [protein]-N6,N6-dimethyl-L-lysine [nucleus] + H+ [nucleus] + SAH [nucleus]
   Genes: KMT5A

61. (No25) (HMR_8026No25)
   3.1566e-06 prot_Q96KQ7 [extracellular] + pmet_HMR_8026 [nucleus] -> [protein]-N6,N6-dimethyl-L-lysine [nucleus] + H+ [nucleus] + SAH [nucleus]
   Genes: EHMT2

62. (No2) (HMR_8025No2)
   0.045537 prot_Q8NEZ4 [extracellular] + 0.045537 prot_O14686 [extracellular] + pmet_HMR_8025 [nucleus] -> H+ [nucleus] + histone-N6-methyl-L-lysine [nucleus] + SAH [nucleus]
   Genes: KMT2C and KMT2D

63. (No3) (HMR_8025No3)
   0.045537 prot_Q8IZD2 [extracellular] + pmet_HMR_8025 [nucleus] -> H+ [nucleus] + histone-N6-methyl-L-lysine [nucleus] + SAH [nucleus]
   Genes: KMT2E

64. (No4) (HMR_8025No4)
   0.045537 prot_O15047 [extracellular] + pmet_HMR_8025 [nucleus] -> H+ [nucleus] + histone-N6-methyl-L-lysine [nucleus] + SAH [nucleus]
   Genes: SETD1A

65. (No5) (HMR_8025No5)
   0.045537 prot_O43463 [extracellular] + pmet_HMR_8025 [nucleus] -> H+ [nucleus] + histone-N6-methyl-L-lysine [nucleus] + SAH [nucleus]
   Genes: SUV39H1

66. (No6) (HMR_8025No6)
   0.045537 prot_Q8TEK3 [extracellular] + pmet_HMR_8025 [nucleus] -> H+ [nucleus] + histone-N6-methyl-L-lysine [nucleus] + SAH [nucleus]
   Genes: DOT1L

67. (No7) (HMR_8025No7)
   pmet_HMR_8025 [nucleus] + 0.045537 prot_Q15910 [extracellular] -> H+ [nucleus] + histone-N6-methyl-L-lysine [nucleus] + SAH [nucleus]
   Genes: EZH2

68. (No8) (HMR_8025No8)
   pmet_HMR_8025 [nucleus] + 0.045537 prot_Q92800 [extracellular] -> H+ [nucleus] + histone-N6-methyl-L-lysine [nucleus] + SAH [nucleus]
   Genes: EZH1

69. (No9) (HMR_8025No9)
   0.045537 prot_O96028 [extracellular] + pmet_HMR_8025 [nucleus] -> H+ [nucleus] + histone-N6-methyl-L-lysine [nucleus] + SAH [nucleus]
   Genes: NSD2

70. (No10) (HMR_8025No10)
   0.045537 prot_Q4FZB7 [extracellular] + pmet_HMR_8025 [nucleus] -> H+ [nucleus] + histone-N6-methyl-L-lysine [nucleus] + SAH [nucleus]
   Genes: KMT5B

71. (No11) (HMR_8025No11)
   0.045537 prot_Q9NR48 [extracellular] + pmet_HMR_8025 [nucleus] -> H+ [nucleus] + histone-N6-methyl-L-lysine [nucleus] + SAH [nucleus]
   Genes: ASH1L

72. (No12) (HMR_8025No12)
   0.045537 prot_Q03164 [extracellular] + pmet_HMR_8025 [nucleus] -> H+ [nucleus] + histone-N6-methyl-L-lysine [nucleus] + SAH [nucleus]
   Genes: KMT2A

73. (No13) (HMR_8025No13)
   0.045537 prot_Q86Y97 [extracellular] + pmet_HMR_8025 [nucleus] -> H+ [nucleus] + histone-N6-methyl-L-lysine [nucleus] + SAH [nucleus]
   Genes: KMT5C

74. (No14) (HMR_8025No14)
   0.045537 prot_Q96T68 [extracellular] + pmet_HMR_8025 [nucleus] -> H+ [nucleus] + histone-N6-methyl-L-lysine [nucleus] + SAH [nucleus]
   Genes: SETDB2

75. (No15) (HMR_8025No15)
   0.045537 prot_Q9UPS6 [extracellular] + pmet_HMR_8025 [nucleus] -> H+ [nucleus] + histone-N6-methyl-L-lysine [nucleus] + SAH [nucleus]
   Genes: SETD1B

76. (No16) (HMR_8025No16)
   0.045537 prot_Q15047 [extracellular] + pmet_HMR_8025 [nucleus] -> H+ [nucleus] + histone-N6-methyl-L-lysine [nucleus] + SAH [nucleus]
   Genes: SETDB1

77. (No17) (HMR_8025No17)
   0.045537 prot_Q8WTS6 [extracellular] + pmet_HMR_8025 [nucleus] -> H+ [nucleus] + histone-N6-methyl-L-lysine [nucleus] + SAH [nucleus]
   Genes: ENSG00000145391

78. (No18) (HMR_8025No18)
   0.045537 prot_Q9BZ95 [extracellular] + pmet_HMR_8025 [nucleus] -> H+ [nucleus] + histone-N6-methyl-L-lysine [nucleus] + SAH [nucleus]
   Genes: NSD3

79. (No19) (HMR_8025No19)
   0.045537 prot_Q9H5I1 [extracellular] + pmet_HMR_8025 [nucleus] -> H+ [nucleus] + histone-N6-methyl-L-lysine [nucleus] + SAH [nucleus]
   Genes: SUV39H2

80. (No20) (HMR_8025No20)
   0.045537 prot_Q96L73 [extracellular] + pmet_HMR_8025 [nucleus] -> H+ [nucleus] + histone-N6-methyl-L-lysine [nucleus] + SAH [nucleus]
   Genes: NSD1

81. (No21) (HMR_8025No21)
   2.2011e-08 prot_Q53H47 [extracellular] + pmet_HMR_8025 [nucleus] -> H+ [nucleus] + histone-N6-methyl-L-lysine [nucleus] + SAH [nucleus]
   Genes: SETMAR

82. (No22) (HMR_8025No22)
   3.1566e-06 prot_Q9H9B1 [extracellular] + pmet_HMR_8025 [nucleus] -> H+ [nucleus] + histone-N6-methyl-L-lysine [nucleus] + SAH [nucleus]
   Genes: EHMT1

83. (No23) (HMR_8025No23)
   0.045537 prot_Q9BYW2 [extracellular] + pmet_HMR_8025 [nucleus] -> H+ [nucleus] + histone-N6-methyl-L-lysine [nucleus] + SAH [nucleus]
   Genes: SETD2

84. (No24) (HMR_8025No24)
   3.1566e-06 prot_Q9NQR1 [extracellular] + pmet_HMR_8025 [nucleus] -> H+ [nucleus] + histone-N6-methyl-L-lysine [nucleus] + SAH [nucleus]
   Genes: KMT5A

85. (No25) (HMR_8025No25)
   3.1566e-06 prot_Q96KQ7 [extracellular] + pmet_HMR_8025 [nucleus] -> H+ [nucleus] + histone-N6-methyl-L-lysine [nucleus] + SAH [nucleus]
   Genes: EHMT2

86. (No1) (HMR_8029No1)
   [protein]-N6,N6,N6-trimethyl-L-lysine [endoplasmic reticulum] + H2O [endoplasmic reticulum] + 6.6454e-07 prot_P61009 [extracellular] + 6.6454e-07 prot_P67812 [extracellular] + 6.6454e-07 prot_Q15005 [extracellular] + 6.6454e-07 prot_Q9BY50 [extracellular] + 6.6454e-07 prot_Q9Y6A9 [extracellular] -> H+ [endoplasmic reticulum] + N6,N6,N6-trimethyl-L-lysine [endoplasmic reticulum] + [protein] [endoplasmic reticulum]
   Genes: SPCS1 and SPCS2 and SPCS3 and SEC11A and SEC11C

87. HMR_6974
   [protein] + lysine -> [protein]-L-lysine + H2O  (cytosol)

88. (arm) (arm_HMR_6975)
   [protein]-L-lysine + SAM -> pmet_HMR_6975  (cytosol)
   Genes: (KMT2C and KMT2B) or (KMT2C and KMT2D) or KMT2E or SETD1A or SUV39H1 or DOT1L or NSD2 or KMT5B or ASH1L or KMT2A or KMT5C or SETDB2 or SETD1B or SETDB1 or ENSG00000145391 or NSD3 or SUV39H2 or NSD1 or SETMAR or EHMT1 or SETD2 or KMT5A or SMYD3 or EHMT2

89. (No1) (HMR_6975No1)
   pmet_HMR_6975 [cytosol] + 0.045537 prot_Q8NEZ4 [extracellular] + 0.045537 prot_Q9UMN6 [extracellular] -> [protein]-N6-methyl-L-lysine [cytosol] + H+ [cytosol] + SAH [cytosol]
   Genes: KMT2C and KMT2B

90. (arm) (arm_HMR_6976)
   [protein]-N6-methyl-L-lysine + SAM -> pmet_HMR_6976  (cytosol)
   Genes: (KMT2C and KMT2B) or (KMT2C and KMT2D) or KMT2E or SETD1A or SUV39H1 or DOT1L or NSD2 or KMT5B or ASH1L or KMT2A or KMT5C or SETDB2 or SETD1B or SETDB1 or ENSG00000145391 or NSD3 or SUV39H2 or NSD1 or SETMAR or EHMT1 or SETD2 or KMT5A or SMYD3 or EHMT2

91. (No1) (HMR_6976No1)
   0.045537 prot_Q8NEZ4 [extracellular] + 0.045537 prot_Q9UMN6 [extracellular] + pmet_HMR_6976 [cytosol] -> [protein]-N6,N6-dimethyl-L-lysine [cytosol] + H+ [cytosol] + SAH [cytosol]
   Genes: KMT2C and KMT2B

92. (arm) (arm_HMR_6977)
   [protein]-N6,N6-dimethyl-L-lysine + SAM -> pmet_HMR_6977  (cytosol)
   Genes: (KMT2C and KMT2B) or (KMT2C and KMT2D) or KMT2E or SETD1A or SUV39H1 or DOT1L or NSD2 or KMT5B or ASH1L or KMT2A or KMT5C or SETDB2 or SETD1B or SETDB1 or ENSG00000145391 or NSD3 or SUV39H2 or NSD1 or SETMAR or EHMT1 or SETD2 or KMT5A or SMYD3 or EHMT2

93. (No1) (HMR_6977No1)
   0.045537 prot_Q8NEZ4 [extracellular] + 0.045537 prot_Q9UMN6 [extracellular] + pmet_HMR_6977 [cytosol] -> [protein]-N6,N6,N6-trimethyl-L-lysine [cytosol] + H+ [cytosol] + SAH [cytosol]
   Genes: KMT2C and KMT2B

94. (No1) (HMR_6978No1)
   [protein]-N6,N6,N6-trimethyl-L-lysine [cytosol] + H2O [cytosol] + 6.6454e-07 prot_P61009 [extracellular] + 6.6454e-07 prot_P67812 [extracellular] + 6.6454e-07 prot_Q15005 [extracellular] + 6.6454e-07 prot_Q9BY50 [extracellular] + 6.6454e-07 prot_Q9Y6A9 [extracellular] -> [protein] [cytosol] + H+ [cytosol] + N6,N6,N6-trimethyl-L-lysine [cytosol]
   Genes: SPCS1 and SPCS2 and SPCS3 and SEC11A and SEC11C

95. (No2) (HMR_6977No2)
   0.045537 prot_Q8NEZ4 [extracellular] + 0.045537 prot_O14686 [extracellular] + pmet_HMR_6977 [cytosol] -> [protein]-N6,N6,N6-trimethyl-L-lysine [cytosol] + H+ [cytosol] + SAH [cytosol]
   Genes: KMT2C and KMT2D

96. (No3) (HMR_6977No3)
   0.045537 prot_Q8IZD2 [extracellular] + pmet_HMR_6977 [cytosol] -> [protein]-N6,N6,N6-trimethyl-L-lysine [cytosol] + H+ [cytosol] + SAH [cytosol]
   Genes: KMT2E

97. (No4) (HMR_6977No4)
   0.045537 prot_O15047 [extracellular] + pmet_HMR_6977 [cytosol] -> [protein]-N6,N6,N6-trimethyl-L-lysine [cytosol] + H+ [cytosol] + SAH [cytosol]
   Genes: SETD1A

98. (No5) (HMR_6977No5)
   0.045537 prot_O43463 [extracellular] + pmet_HMR_6977 [cytosol] -> [protein]-N6,N6,N6-trimethyl-L-lysine [cytosol] + H+ [cytosol] + SAH [cytosol]
   Genes: SUV39H1

99. (No6) (HMR_6977No6)
   0.045537 prot_Q8TEK3 [extracellular] + pmet_HMR_6977 [cytosol] -> [protein]-N6,N6,N6-trimethyl-L-lysine [cytosol] + H+ [cytosol] + SAH [cytosol]
   Genes: DOT1L

100. (No7) (HMR_6977No7)
   0.045537 prot_O96028 [extracellular] + pmet_HMR_6977 [cytosol] -> [protein]-N6,N6,N6-trimethyl-L-lysine [cytosol] + H+ [cytosol] + SAH [cytosol]
   Genes: NSD2

101. (No8) (HMR_6977No8)
   0.045537 prot_Q4FZB7 [extracellular] + pmet_HMR_6977 [cytosol] -> [protein]-N6,N6,N6-trimethyl-L-lysine [cytosol] + H+ [cytosol] + SAH [cytosol]
   Genes: KMT5B

102. (No9) (HMR_6977No9)
   0.045537 prot_Q9NR48 [extracellular] + pmet_HMR_6977 [cytosol] -> [protein]-N6,N6,N6-trimethyl-L-lysine [cytosol] + H+ [cytosol] + SAH [cytosol]
   Genes: ASH1L

103. (No10) (HMR_6977No10)
   0.045537 prot_Q03164 [extracellular] + pmet_HMR_6977 [cytosol] -> [protein]-N6,N6,N6-trimethyl-L-lysine [cytosol] + H+ [cytosol] + SAH [cytosol]
   Genes: KMT2A

104. (No11) (HMR_6977No11)
   0.045537 prot_Q86Y97 [extracellular] + pmet_HMR_6977 [cytosol] -> [protein]-N6,N6,N6-trimethyl-L-lysine [cytosol] + H+ [cytosol] + SAH [cytosol]
   Genes: KMT5C

105. (No12) (HMR_6977No12)
   0.045537 prot_Q96T68 [extracellular] + pmet_HMR_6977 [cytosol] -> [protein]-N6,N6,N6-trimethyl-L-lysine [cytosol] + H+ [cytosol] + SAH [cytosol]
   Genes: SETDB2

106. (No13) (HMR_6977No13)
   0.045537 prot_Q9UPS6 [extracellular] + pmet_HMR_6977 [cytosol] -> [protein]-N6,N6,N6-trimethyl-L-lysine [cytosol] + H+ [cytosol] + SAH [cytosol]
   Genes: SETD1B

107. (No14) (HMR_6977No14)
   0.045537 prot_Q15047 [extracellular] + pmet_HMR_6977 [cytosol] -> [protein]-N6,N6,N6-trimethyl-L-lysine [cytosol] + H+ [cytosol] + SAH [cytosol]
   Genes: SETDB1

108. (No15) (HMR_6977No15)
   0.045537 prot_Q8WTS6 [extracellular] + pmet_HMR_6977 [cytosol] -> [protein]-N6,N6,N6-trimethyl-L-lysine [cytosol] + H+ [cytosol] + SAH [cytosol]
   Genes: ENSG00000145391

109. (No16) (HMR_6977No16)
   0.045537 prot_Q9BZ95 [extracellular] + pmet_HMR_6977 [cytosol] -> [protein]-N6,N6,N6-trimethyl-L-lysine [cytosol] + H+ [cytosol] + SAH [cytosol]
   Genes: NSD3

110. (No17) (HMR_6977No17)
   0.045537 prot_Q9H5I1 [extracellular] + pmet_HMR_6977 [cytosol] -> [protein]-N6,N6,N6-trimethyl-L-lysine [cytosol] + H+ [cytosol] + SAH [cytosol]
   Genes: SUV39H2

111. (No18) (HMR_6977No18)
   0.045537 prot_Q96L73 [extracellular] + pmet_HMR_6977 [cytosol] -> [protein]-N6,N6,N6-trimethyl-L-lysine [cytosol] + H+ [cytosol] + SAH [cytosol]
   Genes: NSD1

112. (No19) (HMR_6977No19)
   2.2011e-08 prot_Q53H47 [extracellular] + pmet_HMR_6977 [cytosol] -> [protein]-N6,N6,N6-trimethyl-L-lysine [cytosol] + H+ [cytosol] + SAH [cytosol]
   Genes: SETMAR

113. (No20) (HMR_6977No20)
   3.1566e-06 prot_Q9H9B1 [extracellular] + pmet_HMR_6977 [cytosol] -> [protein]-N6,N6,N6-trimethyl-L-lysine [cytosol] + H+ [cytosol] + SAH [cytosol]
   Genes: EHMT1

114. (No21) (HMR_6977No21)
   0.045537 prot_Q9BYW2 [extracellular] + pmet_HMR_6977 [cytosol] -> [protein]-N6,N6,N6-trimethyl-L-lysine [cytosol] + H+ [cytosol] + SAH [cytosol]
   Genes: SETD2

115. (No22) (HMR_6977No22)
   3.1566e-06 prot_Q9NQR1 [extracellular] + pmet_HMR_6977 [cytosol] -> [protein]-N6,N6,N6-trimethyl-L-lysine [cytosol] + H+ [cytosol] + SAH [cytosol]
   Genes: KMT5A

116. (No23) (HMR_6977No23)
   0.045537 prot_Q9H7B4 [extracellular] + pmet_HMR_6977 [cytosol] -> [protein]-N6,N6,N6-trimethyl-L-lysine [cytosol] + H+ [cytosol] + SAH [cytosol]
   Genes: SMYD3

117. (No24) (HMR_6977No24)
   3.1566e-06 prot_Q96KQ7 [extracellular] + pmet_HMR_6977 [cytosol] -> [protein]-N6,N6,N6-trimethyl-L-lysine [cytosol] + H+ [cytosol] + SAH [cytosol]
   Genes: EHMT2

118. (No2) (HMR_6976No2)
   0.045537 prot_Q8NEZ4 [extracellular] + 0.045537 prot_O14686 [extracellular] + pmet_HMR_6976 [cytosol] -> [protein]-N6,N6-dimethyl-L-lysine [cytosol] + H+ [cytosol] + SAH [cytosol]
   Genes: KMT2C and KMT2D

119. (No3) (HMR_6976No3)
   0.045537 prot_Q8IZD2 [extracellular] + pmet_HMR_6976 [cytosol] -> [protein]-N6,N6-dimethyl-L-lysine [cytosol] + H+ [cytosol] + SAH [cytosol]
   Genes: KMT2E

120. (No4) (HMR_6976No4)
   0.045537 prot_O15047 [extracellular] + pmet_HMR_6976 [cytosol] -> [protein]-N6,N6-dimethyl-L-lysine [cytosol] + H+ [cytosol] + SAH [cytosol]
   Genes: SETD1A

121. (No5) (HMR_6976No5)
   0.045537 prot_O43463 [extracellular] + pmet_HMR_6976 [cytosol] -> [protein]-N6,N6-dimethyl-L-lysine [cytosol] + H+ [cytosol] + SAH [cytosol]
   Genes: SUV39H1

122. (No6) (HMR_6976No6)
   0.045537 prot_Q8TEK3 [extracellular] + pmet_HMR_6976 [cytosol] -> [protein]-N6,N6-dimethyl-L-lysine [cytosol] + H+ [cytosol] + SAH [cytosol]
   Genes: DOT1L

123. (No7) (HMR_6976No7)
   0.045537 prot_O96028 [extracellular] + pmet_HMR_6976 [cytosol] -> [protein]-N6,N6-dimethyl-L-lysine [cytosol] + H+ [cytosol] + SAH [cytosol]
   Genes: NSD2

124. (No8) (HMR_6976No8)
   0.045537 prot_Q4FZB7 [extracellular] + pmet_HMR_6976 [cytosol] -> [protein]-N6,N6-dimethyl-L-lysine [cytosol] + H+ [cytosol] + SAH [cytosol]
   Genes: KMT5B

125. (No9) (HMR_6976No9)
   0.045537 prot_Q9NR48 [extracellular] + pmet_HMR_6976 [cytosol] -> [protein]-N6,N6-dimethyl-L-lysine [cytosol] + H+ [cytosol] + SAH [cytosol]
   Genes: ASH1L

126. (No10) (HMR_6976No10)
   0.045537 prot_Q03164 [extracellular] + pmet_HMR_6976 [cytosol] -> [protein]-N6,N6-dimethyl-L-lysine [cytosol] + H+ [cytosol] + SAH [cytosol]
   Genes: KMT2A

127. (No11) (HMR_6976No11)
   0.045537 prot_Q86Y97 [extracellular] + pmet_HMR_6976 [cytosol] -> [protein]-N6,N6-dimethyl-L-lysine [cytosol] + H+ [cytosol] + SAH [cytosol]
   Genes: KMT5C

128. (No12) (HMR_6976No12)
   0.045537 prot_Q96T68 [extracellular] + pmet_HMR_6976 [cytosol] -> [protein]-N6,N6-dimethyl-L-lysine [cytosol] + H+ [cytosol] + SAH [cytosol]
   Genes: SETDB2

129. (No13) (HMR_6976No13)
   0.045537 prot_Q9UPS6 [extracellular] + pmet_HMR_6976 [cytosol] -> [protein]-N6,N6-dimethyl-L-lysine [cytosol] + H+ [cytosol] + SAH [cytosol]
   Genes: SETD1B

130. (No14) (HMR_6976No14)
   0.045537 prot_Q15047 [extracellular] + pmet_HMR_6976 [cytosol] -> [protein]-N6,N6-dimethyl-L-lysine [cytosol] + H+ [cytosol] + SAH [cytosol]
   Genes: SETDB1

131. (No15) (HMR_6976No15)
   0.045537 prot_Q8WTS6 [extracellular] + pmet_HMR_6976 [cytosol] -> [protein]-N6,N6-dimethyl-L-lysine [cytosol] + H+ [cytosol] + SAH [cytosol]
   Genes: ENSG00000145391

132. (No16) (HMR_6976No16)
   0.045537 prot_Q9BZ95 [extracellular] + pmet_HMR_6976 [cytosol] -> [protein]-N6,N6-dimethyl-L-lysine [cytosol] + H+ [cytosol] + SAH [cytosol]
   Genes: NSD3

133. (No17) (HMR_6976No17)
   0.045537 prot_Q9H5I1 [extracellular] + pmet_HMR_6976 [cytosol] -> [protein]-N6,N6-dimethyl-L-lysine [cytosol] + H+ [cytosol] + SAH [cytosol]
   Genes: SUV39H2

134. (No18) (HMR_6976No18)
   0.045537 prot_Q96L73 [extracellular] + pmet_HMR_6976 [cytosol] -> [protein]-N6,N6-dimethyl-L-lysine [cytosol] + H+ [cytosol] + SAH [cytosol]
   Genes: NSD1

135. (No19) (HMR_6976No19)
   2.2011e-08 prot_Q53H47 [extracellular] + pmet_HMR_6976 [cytosol] -> [protein]-N6,N6-dimethyl-L-lysine [cytosol] + H+ [cytosol] + SAH [cytosol]
   Genes: SETMAR

136. (No20) (HMR_6976No20)
   3.1566e-06 prot_Q9H9B1 [extracellular] + pmet_HMR_6976 [cytosol] -> [protein]-N6,N6-dimethyl-L-lysine [cytosol] + H+ [cytosol] + SAH [cytosol]
   Genes: EHMT1

137. (No21) (HMR_6976No21)
   0.045537 prot_Q9BYW2 [extracellular] + pmet_HMR_6976 [cytosol] -> [protein]-N6,N6-dimethyl-L-lysine [cytosol] + H+ [cytosol] + SAH [cytosol]
   Genes: SETD2

138. (No22) (HMR_6976No22)
   3.1566e-06 prot_Q9NQR1 [extracellular] + pmet_HMR_6976 [cytosol] -> [protein]-N6,N6-dimethyl-L-lysine [cytosol] + H+ [cytosol] + SAH [cytosol]
   Genes: KMT5A

139. (No23) (HMR_6976No23)
   0.045537 prot_Q9H7B4 [extracellular] + pmet_HMR_6976 [cytosol] -> [protein]-N6,N6-dimethyl-L-lysine [cytosol] + H+ [cytosol] + SAH [cytosol]
   Genes: SMYD3

140. (No24) (HMR_6976No24)
   3.1566e-06 prot_Q96KQ7 [extracellular] + pmet_HMR_6976 [cytosol] -> [protein]-N6,N6-dimethyl-L-lysine [cytosol] + H+ [cytosol] + SAH [cytosol]
   Genes: EHMT2

141. (No2) (HMR_6975No2)
   pmet_HMR_6975 [cytosol] + 0.045537 prot_Q8NEZ4 [extracellular] + 0.045537 prot_O14686 [extracellular] -> [protein]-N6-methyl-L-lysine [cytosol] + H+ [cytosol] + SAH [cytosol]
   Genes: KMT2C and KMT2D

142. (No3) (HMR_6975No3)
   pmet_HMR_6975 [cytosol] + 0.045537 prot_Q8IZD2 [extracellular] -> [protein]-N6-methyl-L-lysine [cytosol] + H+ [cytosol] + SAH [cytosol]
   Genes: KMT2E

143. (No4) (HMR_6975No4)
   pmet_HMR_6975 [cytosol] + 0.045537 prot_O15047 [extracellular] -> [protein]-N6-methyl-L-lysine [cytosol] + H+ [cytosol] + SAH [cytosol]
   Genes: SETD1A

144. (No5) (HMR_6975No5)
   pmet_HMR_6975 [cytosol] + 0.045537 prot_O43463 [extracellular] -> [protein]-N6-methyl-L-lysine [cytosol] + H+ [cytosol] + SAH [cytosol]
   Genes: SUV39H1

145. (No6) (HMR_6975No6)
   pmet_HMR_6975 [cytosol] + 0.045537 prot_Q8TEK3 [extracellular] -> [protein]-N6-methyl-L-lysine [cytosol] + H+ [cytosol] + SAH [cytosol]
   Genes: DOT1L

146. (No7) (HMR_6975No7)
   pmet_HMR_6975 [cytosol] + 0.045537 prot_O96028 [extracellular] -> [protein]-N6-methyl-L-lysine [cytosol] + H+ [cytosol] + SAH [cytosol]
   Genes: NSD2

147. (No8) (HMR_6975No8)
   pmet_HMR_6975 [cytosol] + 0.045537 prot_Q4FZB7 [extracellular] -> [protein]-N6-methyl-L-lysine [cytosol] + H+ [cytosol] + SAH [cytosol]
   Genes: KMT5B

148. (No9) (HMR_6975No9)
   pmet_HMR_6975 [cytosol] + 0.045537 prot_Q9NR48 [extracellular] -> [protein]-N6-methyl-L-lysine [cytosol] + H+ [cytosol] + SAH [cytosol]
   Genes: ASH1L

149. (No10) (HMR_6975No10)
   pmet_HMR_6975 [cytosol] + 0.045537 prot_Q03164 [extracellular] -> [protein]-N6-methyl-L-lysine [cytosol] + H+ [cytosol] + SAH [cytosol]
   Genes: KMT2A

150. (No11) (HMR_6975No11)
   pmet_HMR_6975 [cytosol] + 0.045537 prot_Q86Y97 [extracellular] -> [protein]-N6-methyl-L-lysine [cytosol] + H+ [cytosol] + SAH [cytosol]
   Genes: KMT5C

151. (No12) (HMR_6975No12)
   pmet_HMR_6975 [cytosol] + 0.045537 prot_Q96T68 [extracellular] -> [protein]-N6-methyl-L-lysine [cytosol] + H+ [cytosol] + SAH [cytosol]
   Genes: SETDB2

152. (No13) (HMR_6975No13)
   pmet_HMR_6975 [cytosol] + 0.045537 prot_Q9UPS6 [extracellular] -> [protein]-N6-methyl-L-lysine [cytosol] + H+ [cytosol] + SAH [cytosol]
   Genes: SETD1B

153. (No14) (HMR_6975No14)
   pmet_HMR_6975 [cytosol] + 0.045537 prot_Q15047 [extracellular] -> [protein]-N6-methyl-L-lysine [cytosol] + H+ [cytosol] + SAH [cytosol]
   Genes: SETDB1

154. (No15) (HMR_6975No15)
   pmet_HMR_6975 [cytosol] + 0.045537 prot_Q8WTS6 [extracellular] -> [protein]-N6-methyl-L-lysine [cytosol] + H+ [cytosol] + SAH [cytosol]
   Genes: ENSG00000145391

155. (No16) (HMR_6975No16)
   pmet_HMR_6975 [cytosol] + 0.045537 prot_Q9BZ95 [extracellular] -> [protein]-N6-methyl-L-lysine [cytosol] + H+ [cytosol] + SAH [cytosol]
   Genes: NSD3

156. (No17) (HMR_6975No17)
   pmet_HMR_6975 [cytosol] + 0.045537 prot_Q9H5I1 [extracellular] -> [protein]-N6-methyl-L-lysine [cytosol] + H+ [cytosol] + SAH [cytosol]
   Genes: SUV39H2

157. (No18) (HMR_6975No18)
   pmet_HMR_6975 [cytosol] + 0.045537 prot_Q96L73 [extracellular] -> [protein]-N6-methyl-L-lysine [cytosol] + H+ [cytosol] + SAH [cytosol]
   Genes: NSD1

158. (No19) (HMR_6975No19)
   pmet_HMR_6975 [cytosol] + 2.2011e-08 prot_Q53H47 [extracellular] -> [protein]-N6-methyl-L-lysine [cytosol] + H+ [cytosol] + SAH [cytosol]
   Genes: SETMAR

159. (No20) (HMR_6975No20)
   pmet_HMR_6975 [cytosol] + 3.1566e-06 prot_Q9H9B1 [extracellular] -> [protein]-N6-methyl-L-lysine [cytosol] + H+ [cytosol] + SAH [cytosol]
   Genes: EHMT1

160. (No21) (HMR_6975No21)
   pmet_HMR_6975 [cytosol] + 0.045537 prot_Q9BYW2 [extracellular] -> [protein]-N6-methyl-L-lysine [cytosol] + H+ [cytosol] + SAH [cytosol]
   Genes: SETD2

161. (No22) (HMR_6975No22)
   pmet_HMR_6975 [cytosol] + 3.1566e-06 prot_Q9NQR1 [extracellular] -> [protein]-N6-methyl-L-lysine [cytosol] + H+ [cytosol] + SAH [cytosol]
   Genes: KMT5A

162. (No23) (HMR_6975No23)
   pmet_HMR_6975 [cytosol] + 0.045537 prot_Q9H7B4 [extracellular] -> [protein]-N6-methyl-L-lysine [cytosol] + H+ [cytosol] + SAH [cytosol]
   Genes: SMYD3

163. (No24) (HMR_6975No24)
   pmet_HMR_6975 [cytosol] + 3.1566e-06 prot_Q96KQ7 [extracellular] -> [protein]-N6-methyl-L-lysine [cytosol] + H+ [cytosol] + SAH [cytosol]
   Genes: EHMT2

164. (No1) (HMR_4239No1)
   2-oxoadipate [mitochondria] + CoA [mitochondria] + NAD+ [mitochondria] + 4.8393e-07 prot_P09622 [extracellular] + 4.8393e-07 prot_P36957 [extracellular] + 4.8393e-07 prot_Q02218 [extracellular] -> CO2 [mitochondria] + glutaryl-CoA [mitochondria] + NADH [mitochondria]
   Genes: DLD and OGDH and DLST

165. (No1) (HMR_4288No1)
   AKG [mitochondria] + H+ [mitochondria] + lysine [mitochondria] + NADPH [mitochondria] + 0.0073877 prot_Q9UDR5 [extracellular] -> H2O [mitochondria] + NADP+ [mitochondria] + saccharopine [mitochondria]
   Genes: AASS

166. (No1) (HMR_4667No1)
   H2O [mitochondria] + NAD+ [mitochondria] + saccharopine [mitochondria] + 1.5288e-07 prot_Q8NBX0 [extracellular] -> 2-aminoadipate 6-semialdehyde [mitochondria] + glutamate [mitochondria] + H+ [mitochondria] + NADH [mitochondria]
   Genes: SCCPDH

167. (No1) (HMR_4739No1)
   2-aminoadipate 6-semialdehyde [mitochondria] + H2O [mitochondria] + NAD+ [mitochondria] + 7.9365e-05 prot_P49419 [extracellular] -> 2 H+ [mitochondria] + L-2-aminoadipate [mitochondria] + NADH [mitochondria]
   Genes: ALDH7A1

168. (reversible) (No1) (HMR_4597_REVNo1)
   AKG [mitochondria] + L-2-aminoadipate [mitochondria] + 6.3131e-07 prot_Q8N5Z0 [extracellular] -> 2-oxoadipate [mitochondria] + glutamate [mitochondria]
   Genes: AADAT

169. (No1) (HMR_4597No1)
   2-oxoadipate [mitochondria] + glutamate [mitochondria] + 5.7392e-05 prot_Q8N5Z0 [extracellular] -> AKG [mitochondria] + L-2-aminoadipate [mitochondria]
   Genes: AADAT

170. (arm) (arm_HMR_4599)
   2-oxoadipate + H+ + lipoamide -> pmet_HMR_4599  (mitochondria)
   Genes: OGDH or DHTKD1

171. (No1) (HMR_4599No1)
   0.00020281 prot_Q02218 [extracellular] + pmet_HMR_4599 [mitochondria] -> CO2 [mitochondria] + S-glutaryldihydrolipoamide [mitochondria]
   Genes: OGDH

172. (No1) (HMR_6415No1)
   CoA [mitochondria] + S-glutaryldihydrolipoamide [mitochondria] + 9.4162e-06 prot_P36957 [extracellular] -> dihydrolipoamide [mitochondria] + glutaryl-CoA [mitochondria]
   Genes: DLST

173. (No2) (HMR_4599No2)
   pmet_HMR_4599 [mitochondria] + 0.00020281 prot_Q96HY7 [extracellular] -> CO2 [mitochondria] + S-glutaryldihydrolipoamide [mitochondria]
   Genes: DHTKD1

Genes: DLD, OGDH, DLST, AASS, AADAT, DHTKD1, SCCPDH, ALDH7A1, KMT2C, KMT2B, KMT2D, KMT2E, SETD1A, SUV39H1, DOT1L, NSD2, KMT5B, ASH1L, KMT2A, KMT5C, SETDB2, SETD1B, SETDB1, ENSG00000145391, NSD3, SUV39H2, NSD1, SETMAR, EHMT1, SETD2, KMT5A, SMYD3, EHMT2, SPCS1, SPCS2, SPCS3, SEC11A, SEC11C, TMLHE, SHMT2, ALDH9A1, BBOX1, EZH2, EZH1